S1SBMLmodel (stellaprins/Human1_RPE-PR): Boundary Conditions - Lipids
Organism: Homo sapiens
3 reactions.

Boundary reactions, cytosol, both ways: Phosphatidylcholine; Phosphatidylserine; Phosphatidylethanolamine.